Alternate Carbon Metabolism in an organism or community that the file does not name
Subsystem of ecoli_ac (vandanparmar/PartIIIProject), a genome-scale metabolic model of an organism or community that the file does not name. It holds 194 reactions.
The model file names no subsystems; reactions are grouped by the subsystem or pathway that their identifiers have in BiGG, VMH, KEGG or MetaCyc, so a group may be only a fragment of its pathway.

reaction | equation | compartment | EC | gene rule | PMID
3HCINNMH: 3-hydroxycinnamate hydroxylase | H+ + NADH + 3-hydroxycinnamic acid + O2 => H2O + NAD+ + 2,3-dihydroxicinnamic acid | cytosol | 1.14.13.127 | - | -
DHCINDO: 2,3-dihydroxycinnamate 1,2-dioxygenase | O2 + 2,3-dihydroxicinnamic acid => H+ + 2-hydroxy-6-ketononatrienedioate | cytosol | 1.13.11.16 | - | -
HKNTDH: 2-hydroxy-6-ketononotrienedioate hydrolase | H2O + 2-hydroxy-6-ketononatrienedioate => H+ + Fumarate + 2-Oxopent-4-enoate | cytosol | 3.7.1.14 | - | -
OP4ENH: 2-oxopent-4-enoate hydratase | H2O + 2-Oxopent-4-enoate => 4-Hydroxy-2-oxopentanoate | cytosol | 4.2.1.80 | - | -
HOPNTAL: 4-hydroxy-2-oxopentanoate aldolase | 4-Hydroxy-2-oxopentanoate => Acetaldehyde + Pyruvate | cytosol | 4.1.2, 4.1.2.n4, 4.1.3.39 | - | -
ALDD2x: Aldehyde dehydrogenase (acetaldehyde, NAD) | H2O + NAD+ + Acetaldehyde => 2 H+ + NADH + Acetate | cytosol | 1.2.1.3, 1.2.1.5 | - | -
ALDD2y: Aldehyde dehydrogenase (acetaldehyde, NADP) | H2O + NADP+ + Acetaldehyde => 2 H+ + NADPH + Acetate | cytosol | 1.2.1.-, 1.2.1.4, 1.2.1.5 | - | -
DDPGALA: 2-dehydro-3-deoxy-6-phosphogalactonate aldolase | 2-Dehydro-3-deoxy-D-galactonate 6-phosphate <=> Pyruvate + Glyceraldehyde 3-phosphate | cytosol | 4.1.2.21, 4.1.2.55 | - | -
TGBPA: Tagatose-bisphosphate aldolase | tagdp-D <=> Glyceraldehyde 3-phosphate + Dihydroxyacetone phosphate | cytosol | 4.1.2.40 | - | -
FCLPA: L-fuculose 1-phosphate aldolase | L-Fuculose 1-phosphate <=> Dihydroxyacetone phosphate + lald-L | cytosol | 4.1.2.17 | - | -
G3PD2: Glycerol-3-phosphate dehydrogenase (NADP) | NADP+ + Glycerol 3-phosphate <=> H+ + NADPH + Dihydroxyacetone phosphate | cytosol | 1.1.1.94 | - | -
RMPA: Rhamnulose-1-phosphate aldolase | L-Rhamnulose 1-phosphate <=> Dihydroxyacetone phosphate + lald-L | cytosol | 4.1.2.19 | - | -
LCADi: Lactaldehyde dehydrogenase | H2O + NAD+ + lald-L => 2 H+ + NADH + lac-L | cytosol | 1.2.1.22 | - | -
LCARS: Lacaldehyde reductase (S-propane-1,2-diol forming) | H+ + NADH + lald-L <=> (S)-Propane-1,2-diol + NAD+ | cytosol | 1.1.1.77 | - | -
MCITL2: Methylisocitrate lyase | Methylisocitrate <=> Pyruvate + Succinate | cytosol | 4.1.3.30 | - | -
PPCSCT: Propanoyl-CoA: succinate CoA-transferase | Propanoyl-CoA + Succinate => Succinyl-CoA + Propionate (n-C3:0) | cytosol | 2.8.3.1 | - | -
ACCOAL: Acetate-CoA ligase (ADP-forming) | ATP C10H12N5O13P3 + CoA + Propionate (n-C3:0) => ADP C10H12N5O10P2 + Phosphate + Propanoyl-CoA | cytosol | 6.2.1.13 | - | -
MCITS: 2-methylcitrate synthase | H2O + Propanoyl-CoA + Oxaloacetate => H+ + CoA + 2-Methylcitrate | cytosol | 2.3.3.5 | - | -
MCITD: 2-methylcitrate dehydratase | 2-Methylcitrate => H2O + Cis-2-Methylaconitate | cytosol | 4.2.1.79 | - | -
MICITDr: 2-methylisocitrate dehydratase | H2O + Cis-2-Methylaconitate <=> Methylisocitrate | cytosol | 4.2.1.99 | - | -
PTA2: Phosphate acetyltransferase | Phosphate + Propanoyl-CoA => CoA + Propanoyl phosphate | cytosol | 2.3.1.222, 2.3.1.8 | - | -
PPAKr: Propionate kinase | ADP C10H12N5O10P2 + Propanoyl phosphate <=> ATP C10H12N5O13P3 + Propionate (n-C3:0) | cytosol | 2.7.2.15 | - | -
MMM: Methylmalonyl-CoA mutase | Succinyl-CoA => (S)-Methylmalonyl-CoA | cytosol | - | - | -
MMCD: Methylmalonyl-CoA decarboxylase | H+ + (S)-Methylmalonyl-CoA => CO2 + Propanoyl-CoA | cytosol | 4.1.1.41, 4.1.1.9 | - | -
3HPPPNH: 3-(3-hydroxy-phenyl)propionate hydroxylase | H+ + NADH + O2 + 3-(3-hydroxy-phenyl)propionate => H2O + NAD+ + 3-(2,3-Dihydroxyphenyl)propanoate | cytosol | 1.14.13.127 | - | -
HPPPNDO: 2,3-dihydroxypheylpropionate 1,2-dioxygenase | O2 + 3-(2,3-Dihydroxyphenyl)propanoate => H+ + 2-Hydroxy-6-oxonona-2,4-diene-1,9-dioate | cytosol | 1.13.11.16 | - | -
HKNDDH: 2-hydroxy-6-ketonona-2,4-dienedioic acid hydrolase | H2O + 2-Hydroxy-6-oxonona-2,4-diene-1,9-dioate => H+ + Succinate + 2-Oxopent-4-enoate | cytosol | 3.7.1.14 | - | -
A5PISO: Arabinose-5-phosphate isomerase | ru5p-D <=> D-Arabinose 5-phosphate | cytosol | 5.3.1.13 | - | -
AAMYL: Alpha-amylase | 1,4-alpha-D-glucan => Maltohexaose | cytosol | - | - | -
AMALT4: Amylomaltase (maltohexaose) | Maltohexaose + Maltose C12H22O11 => glc-D + Maltoheptaose | cytosol | 2.4.1.25 | - | -
GLCATr: D-glucose O-acetyltransferase | Acetyl-CoA + glc-D <=> CoA + acglc-D | cytosol | 2.3.1.79 | - | -
XYLI2: Xylose isomerase | glc-D <=> D-Fructose | cytosol | 5.3.1.5 | - | -
HEX7: Hexokinase (D-fructose:ATP) | ATP C10H12N5O13P3 + D-Fructose => ADP C10H12N5O10P2 + H+ + D-Fructose 6-phosphate | cytosol | 2.7.1.1, 2.7.1.4 | - | -
ALLULPE: Allulose 6-phosphate epimerase | Allulose 6-phosphate <=> D-Fructose 6-phosphate | cytosol | 5.1.3, 5.1.3.- | - | -
F6PP: D-fructose 6-phosphate phosphatase | H2O + D-Fructose 6-phosphate => Phosphate + D-Fructose | cytosol | - | - | -
M1PD: Mannitol-1-phosphate 5-dehydrogenase | NAD+ + D-Mannitol 1-phosphate <=> H+ + NADH + D-Fructose 6-phosphate | cytosol | 1.1.1.17 | - | -
MAN6PI: Mannose-6-phosphate isomerase | D-Mannose 6-phosphate <=> D-Fructose 6-phosphate | cytosol | 5.3.1.8 | - | -
SBTPD: Sorbitol-6-phosphate dehydrogenase | NAD+ + D-Sorbitol 6-phosphate <=> H+ + NADH + D-Fructose 6-phosphate | cytosol | 1.1.1.140 | - | -
MLTG5: Maltodextrin glucosidase (maltoheptaose) | H2O + Maltoheptaose => Maltohexaose + glc-D | cytosol | 3.2.1.20 | - | -
MLTG4: Maltodextrin glucosidase (maltohexaose) | H2O + Maltohexaose => glc-D + Maltopentaose | cytosol | 3.2.1.20 | - | -
AMALT3: Amylomaltase (maltopentaose) | Maltose C12H22O11 + Maltopentaose => Maltohexaose + glc-D | cytosol | 2.4.1.25 | - | -
MLTP2: Maltodextrin phosphorylase (maltohexaose) | Phosphate + Maltohexaose <=> Maltopentaose + D-Glucose 1-phosphate | cytosol | 2.4.1.1 | - | -
MLTP1: Maltodextrin phosphorylase (maltopentaose) | Phosphate + Maltopentaose <=> Maltotetraose + D-Glucose 1-phosphate | cytosol | 2.4.1.1 | - | -
MLTP3: Maltodextrin phosphorylase (maltoheptaose) | Phosphate + Maltoheptaose <=> Maltohexaose + D-Glucose 1-phosphate | cytosol | 2.4.1.1 | - | -
PGMT: Phosphoglucomutase | D-Glucose 1-phosphate <=> D-Glucose 6-phosphate | cytosol | 5.4.2.2, 5.4.2.5, 5.4.2.8 | - | -
FRULYSDG: Fructoselysine phosphate deglycase | H2O + Fructoselysine Phosphate <=> D-Glucose 6-phosphate + lys-L | cytosol | - | - | -
TRE6PS: Alpha,alpha-trehalose-phosphate synthase (UDP-forming) | D-Glucose 6-phosphate + UDPglucose => H+ + UDP C9H11N2O12P2 + Alpha,alpha'-Trehalose 6-phosphate | cytosol | 2.4.1.15 | - | -
TRE6PH: Trehalose-6-phosphate hydrolase | H2O + Alpha,alpha'-Trehalose 6-phosphate => D-Glucose 6-phosphate + glc-D | cytosol | 3.2.1.122, 3.2.1.93 | - | -
TRE6PP: Trehalose-phosphatase | H2O + Alpha,alpha'-Trehalose 6-phosphate => Phosphate + Trehalose | cytosol | 3.1.3.12 | - | -
TREH: Alpha,alpha-trehalase | H2O + Trehalose => 2 glc-D | cytosol | 3.2.1.28 | - | -
UGLT: UDPglucose--hexose-1-phosphate uridylyltransferase | Alpha-D-Galactose 1-phosphate + UDPglucose <=> D-Glucose 1-phosphate + UDPgalactose | cytosol | 2.7.7.12 | - | -
UDPG4E: UDPglucose 4-epimerase | UDPglucose <=> UDPgalactose | cytosol | 5.1.3.2 | - | -
AMALT2: Amylomaltase (maltotetraose) | Maltose C12H22O11 + Maltotetraose => glc-D + Maltopentaose | cytosol | 2.4.1.25 | - | -
MLTG3: Maltodextrin glucosidase (maltopentaose) | H2O + Maltopentaose => glc-D + Maltotetraose | cytosol | 3.2.1.20, 3.2.1.74 | - | -
MLTG2: Maltodextrin glucosidase (maltotetraose) | H2O + Maltotetraose => Maltotriose C18H32O16 + glc-D | cytosol | - | - | -
AMALT1: Amylomaltase (maltotriose) | Maltose C12H22O11 + Maltotriose C18H32O16 => glc-D + Maltotetraose | cytosol | 2.4.1.25 | - | -
MLTG1: Maltodextrin glucosidase (maltotriose) | H2O + Maltotriose C18H32O16 => Maltose C12H22O11 + glc-D | cytosol | 3.2.1.20 | - | -
MALTATr: Maltose O-acetyltransferase | Acetyl-CoA + Maltose C12H22O11 <=> CoA + Acetyl-maltose | cytosol | 2.3.1.79 | - | -
AAMYLpp: Alpha-amylase (periplasm) | 1,4-alpha-D-glucan => Maltohexaose | periplasm | - | - | -
AB6PGH: Arbutin 6-phosphate glucohydrolase | H2O + Arbutin 6-phosphate => D-Glucose 6-phosphate + Hydroquinone | cytosol | 3.2.1.86 | - | -
ACM6PH: N-acetylmuramate 6-phosphate hydrolase | H2O + N-acetylmuramate 6-phosphate => N-Acetyl-D-glucosamine 6-phosphate + lac-D | cytosol | 4.2.1.126 | - | -
AGDC: N-acetylglucosamine-6-phosphate deacetylase | H2O + N-Acetyl-D-glucosamine 6-phosphate => Acetate + D-Glucosamine 6-phosphate | cytosol | 3.5.1.25 | - | -
G6PDA: Glucosamine-6-phosphate deaminase | H2O + D-Glucosamine 6-phosphate => Ammonium + D-Fructose 6-phosphate | cytosol | 3.5.99.6 | - | -
AMANAPEr: N-acetylmannosamine 6-phosphate epimerase | N-Acetyl-D-mannosamine 6-phosphate <=> N-Acetyl-D-glucosamine 6-phosphate | cytosol | 5.1.3.9 | - | -
ACNML: N-Acetylneuraminate lyase | N-Acetylneuraminate => Pyruvate + N-Acetyl-D-mannosamine | cytosol | 4.1.3.3 | - | -
AMANK: N-acetyl-D-mannosamine kinase | ATP C10H12N5O13P3 + N-Acetyl-D-mannosamine => ADP C10H12N5O10P2 + H+ + N-Acetyl-D-mannosamine 6-phosphate | cytosol | 2.7.1.60 | - | -
ADNUC: Adenosine hydrolase | H2O + Adenosine => Adenine + rib-D | cytosol | 3.2.2.1, 3.2.2.7, 3.2.2.8 | - | -
RBK: Ribokinase | ATP C10H12N5O13P3 + rib-D => ADP C10H12N5O10P2 + H+ + Alpha-D-Ribose 5-phosphate | cytosol | 2.7.1.15 | - | -
PPM: Phosphopentomutase | Alpha-D-Ribose 1-phosphate <=> Alpha-D-Ribose 5-phosphate | cytosol | 5.4.2, 5.4.2.2, 5.4.2.7 | - | -
R5PP: Ribose 5-phosphate phosphatase | H2O + Alpha-D-Ribose 5-phosphate => Phosphate + rib-D | cytosol | - | - | -
ALCD19: Alcohol dehydrogenase (glycerol) | H+ + NADH + D-Glyceraldehyde <=> NAD+ + Glycerol | cytosol | 1.1.1.21, 1.1.1.72 | - | -
GLYCDx: Glycerol dehydrogenase | NAD+ + Glycerol => H+ + NADH + Dihydroxyacetone | cytosol | 1.1.1.6 | - | -
DHAPT: Dihydroxyacetone phosphotransferase | Phosphoenolpyruvate + Dihydroxyacetone => Pyruvate + Dihydroxyacetone phosphate | cytosol | 2.7.1.121 | - | -
GLYK: Glycerol kinase | ATP C10H12N5O13P3 + Glycerol => ADP C10H12N5O10P2 + H+ + Glycerol 3-phosphate | cytosol | 2.7.1.30 | - | -
G3PT: Glycerol-3-phosphatase | H2O + Glycerol 3-phosphate => Phosphate + Glycerol | cytosol | 3.1.3.2, 3.1.3.21 | - | -
ALDD19xr: Aldehyde dehydrogenase (phenylacetaldehyde, NAD) | H2O + NAD+ + Phenylacetaldehyde <=> 2 H+ + NADH + Phenylacetic acid | cytosol | 1.2.1.39, 1.2.1.5 | - | -
PACCOAL: Phenylacetate-CoA ligase | ATP C10H12N5O13P3 + CoA + Phenylacetic acid => AMP C10H12N5O7P + Diphosphate + Phenylacetyl-CoA | cytosol | 6.2.1.30 | - | -
PACCOAE: Ring 1,2-phenylacetyl-CoA epoxidase (NADPH) | H+ + NADPH + O2 + Phenylacetyl-CoA => H2O + NADP+ + Ring 1,2-epoxyphenylacetyl-CoA | cytosol | - | - | -
REPHACCOAI: Ring 1,2-epoxyphenylacetyl-CoA isomerase (oxepin-CoA forming) | Ring 1,2-epoxyphenylacetyl-CoA <=> 2-oxepin-2(3H)-ylideneacetyl-CoA | cytosol | - | - | -
OXCOAHDH: Oxepin-CoA hydrolase/ 3-oxo-5,6-dehydrosuberyl-CoA semialdehyde dehydrogenase (NADP+) | 2 H2O + NADP+ + 2-oxepin-2(3H)-ylideneacetyl-CoA => 2 H+ + NADPH + 3-oxo-5,6-dehydrosuberyl-CoA | cytosol | - | - | -
OXDHCOAT: 3-oxo-5,6-dehydrosuberyl-CoA thiolase | CoA + 3-oxo-5,6-dehydrosuberyl-CoA => Acetyl-CoA + 2,3-dehydroadipyl-CoA | cytosol | 2.3.1.223 | - | -
DHACOAH: 2,3-dehydroadipyl-CoA hydratase | H2O + 2,3-dehydroadipyl-CoA <=> (3S)-3-Hydroxyadipyl-CoA | cytosol | 4.2.1.17 | - | -
HADPCOADH3: 3-hydroxyadipyl-CoA dehydrogenase (NAD+) | NAD+ + (3S)-3-Hydroxyadipyl-CoA <=> H+ + NADH + 3-Oxoadipyl-CoA | cytosol | 1.1.1.157, 1.1.1.35 | - | -
ACACCT: Acetyl-CoA:acetoacetyl-CoA transferase | Acetyl-CoA + Acetoacetate => Acetoacetyl-CoA + Acetate | cytosol | 2.8.3.8, 2.8.3.9 | - | -
BUTCT: Acetyl-CoA:butyrate-CoA transferase | Acetyl-CoA + Butyrate (n-C4:0) => Acetate + Butanoyl-CoA | cytosol | 2.8.3.8 | - | -
HXCT: Acetyl-CoA:hexanoate-CoA transferase | Acetyl-CoA + Hexanoate (n-C6:0) => Acetate + Hexanoyl-CoA (n-C6:0CoA) | cytosol | 2.8.3.8 | - | -
ALDD3y: Aldehyde dehydrogenase (propanal, NADP) | H2O + NADP+ + Propanal => 2 H+ + NADPH + Propionate (n-C3:0) | cytosol | - | - | -
ALDD4: Aldehyde dehydrogenase (butanal, NAD) | H2O + NAD+ + Butanal C4H8O => 2 H+ + NADH + Butyrate (n-C4:0) | cytosol | - | - | -
ALLK: Allose kinase | ATP C10H12N5O13P3 + all-D => ADP C10H12N5O10P2 + H+ + D-Allose 6-phosphate | cytosol | 2.7.1.55 | - | -
ALLPI: Allose 6-phosphate isomerase | D-Allose 6-phosphate <=> Allulose 6-phosphate | cytosol | 5.3.1.6 | - | -
ALLTAMH: Allantoate amidohydrolase | 2 H2O + 2 H+ + Allantoate => 2 Ammonium + CO2 + (-)-Ureidoglycolate | cytosol | 3.5.3.9 | - | -
URDGLYCD: Ureidoglycolate dehydrogenase | NAD+ + (-)-Ureidoglycolate => H+ + NADH + Oxalureate | cytosol | 1.1.1.154, 1.1.1.350 | - | -
ALTRH: Altronate hydrolase | D-Altronate => H2O + 2-Dehydro-3-deoxy-D-gluconate | cytosol | 4.2.1.7 | - | -
DDGLK: 2-dehydro-3-deoxygluconokinase | ATP C10H12N5O13P3 + 2-Dehydro-3-deoxy-D-gluconate => ADP C10H12N5O10P2 + H+ + 2-Dehydro-3-deoxy-D-gluconate 6-phosphate | cytosol | 2.7.1.178, 2.7.1.45 | - | -
ARAI: L-arabinose isomerase | arab-L <=> rbl-L | cytosol | 5.3.1.4, 5.3.1.5 | - | -
RBK_L1: L-ribulokinase (L-ribulose) | ATP C10H12N5O13P3 + rbl-L => ADP C10H12N5O10P2 + H+ + ru5p-L | cytosol | 2.7.1.16 | - | -
RBP4E: L-ribulose-phosphate 4-epimerase | ru5p-L <=> xu5p-D | cytosol | 5.1.3.4 | - | -
ASCBPL: L-ascorbate 6-phosphate lactonase | H2O + L-ascorbate-6-phosphate => H+ + 3-keto-L-gulonate-6-phosphate | cytosol | 3.1.1, 3.1.1.- | - | -
KG6PDC: 3-keto-L-gulonate 6-phosphate decarboxylase | H+ + 3-keto-L-gulonate-6-phosphate => CO2 + xu5p-L | cytosol | 4.1.1.85 | - | -
X5PL3E: L-xylulose 5-phosphate 3-epimerase | xu5p-L => ru5p-L | cytosol | 5.-.-.-, 5.1.3.22 | - | -
CINNDO: Cinnamate dioxygenase | H+ + NADH + O2 + Trans-Cinnamate => NAD+ + Cis-3-(3-carboxyethenyl)-3,5-cyclohexadiene-1,2-diol | cytosol | 1.14.12.19 | - | -
DHCIND: 2,3-dihydroxycinnamate dehydrogenase | NAD+ + Cis-3-(3-carboxyethenyl)-3,5-cyclohexadiene-1,2-diol => H+ + NADH + 2,3-dihydroxicinnamic acid | cytosol | 1.3.1.87 | - | -
CYTDH: Cytidine hydrolase | H2O + Cytidine => rib-D + Cytosine | cytosol | 3.2.2.3, 3.2.2.8 | - | -
DAPAL: 2,3-diaminopropionate amonnia lyase | H2O + 2,3-diaminopropionate => 2 Ammonium + Pyruvate | cytosol | 4.3.1.15 | - | -
DC6PH: Diacetylchitobiose-6-phosphate hydrolase | H2O + Diacetylchitobiose-6-phosphate => N-Acetyl-D-glucosamine + N-Acetyl-D-glucosamine 6-phosphate | cytosol | - | - | -
DHPTDNR: Dihydropteridine reductase | 3 H+ + NADPH + 6,7-Dihydropteridine => NADP+ + 5,6,7,8-tetrahydropteridine | cytosol | 1.5.1.34 | - | - Closed in the default model.
DHPTDNRN: Dihydropteridine reductase (NADH) | 3 H+ + NADH + 6,7-Dihydropteridine => NAD+ + 5,6,7,8-tetrahydropteridine | cytosol | 1.5.1.34 | - | - Closed in the default model.
DKGLCNR1: 2,5-diketo-D-gluconate reductase | H+ + NADPH + 2,5-diketo-D-gluconate => 2-Dehydro-L-gulonate + NADP+ | cytosol | - | - | -
2DGULRGx: 2-Dehydro-L-gulonate reductase to gluconate (NADH) | H+ + 2-Dehydro-L-gulonate + NADH => D-Gluconate + NAD+ | cytosol | - | - | -
5DGLCNR: 5-dehydro-D-gluconate reductase | H+ + NADPH + 5-Dehydro-D-gluconate <=> D-Gluconate + NADP+ | cytosol | 1.1.1, 1.1.1.69 | - | -
GNK: Gluconokinase | ATP C10H12N5O13P3 + D-Gluconate => ADP C10H12N5O10P2 + H+ + 6-Phospho-D-gluconate | cytosol | 2.7.1.12 | - | -
2DGULRGy: 2-Dehydro-L-gulonate reductase to gluconate (NADPH) | H+ + 2-Dehydro-L-gulonate + NADPH => D-Gluconate + NADP+ | cytosol | - | - | -
2DGULRx: 2-dehydro-L-gulonate reductase (NADH) | H+ + 2-Dehydro-L-gulonate + NADH => NAD+ + idon-L | cytosol | - | - | -
IDOND: L-idonate 5-dehydrogenase | H+ + NADH + 5-Dehydro-D-gluconate <=> NAD+ + idon-L | cytosol | 1.1.1.264, 1.1.1.366 | - | -
2DGULRy: 2-dehydro-L-gulonate reductase (NADPH) | H+ + 2-Dehydro-L-gulonate + NADPH => NADP+ + idon-L | cytosol | - | - | -
DKGLCNR2x: 2,5-diketo-D-gluconate reductase (NADH) | H+ + NADH + 2,5-diketo-D-gluconate => NAD+ + 5-Dehydro-D-gluconate | cytosol | - | - | -
IDOND2: L-indonate 5-dehydrogenase (NADP) | H+ + NADPH + 5-Dehydro-D-gluconate => NADP+ + idon-L | cytosol | 1.1.1.264 | - | -
DKGLCNR2y: 2,5-diketo-D-gluconate reductase (NADPH) | H+ + NADPH + 2,5-diketo-D-gluconate => NADP+ + 5-Dehydro-D-gluconate | cytosol | 1.1.1, 1.1.1.215 | - | -
DOGULNR: 2,3 dioxo-L-gulonate reductase | H+ + NADH + 2,3-Dioxo-L-gulonate => NAD+ + 3-Dehydro-L-gulonate | cytosol | 1.1.1.130 | - | -
3KGK: 3-keto-L-gulonate kinase | ATP C10H12N5O13P3 + 3-Dehydro-L-gulonate => ADP C10H12N5O10P2 + H+ + 3-keto-L-gulonate-6-phosphate | cytosol | 2.7.1.53 | - | -
DTARTD: D(-)-tartrate dehydratase | tartr-D => H2O + Oxaloacetate | cytosol | 4.2.1.81 | - | -
FCI: L-fucose isomerase | fuc-L <=> fcl-L | cytosol | 5.3.1.3 | - | -
FCLK: L-fuculokinase | ATP C10H12N5O13P3 + fcl-L => ADP C10H12N5O10P2 + H+ + L-Fuculose 1-phosphate | cytosol | 2.7.1.51 | - | -
FFSD: Beta-fructofuranosidase | H2O + Sucrose 6-phosphate => D-Glucose 6-phosphate + D-Fructose | cytosol | 3.2.1.26 | - | -
FRUK: Fructose-1-phosphate kinase | ATP C10H12N5O13P3 + D-Fructose 1-phosphate => ADP C10H12N5O10P2 + H+ + D-Fructose 1,6-bisphosphate | cytosol | 2.7.1.56 | - | -
FRULYSE: Fructoselysine 3-epimerase | Psicoselysine <=> Fructoselysine | cytosol | - | - | -
FRULYSK: Fructoselysine Kinase | ATP C10H12N5O13P3 + Fructoselysine => ADP C10H12N5O10P2 + H+ + Fructoselysine Phosphate | cytosol | - | - | -
G2PP: Glycerol-2-phosphate phosphatase | H2O + Glycerol 2-phosphate => Phosphate + Glycerol | cytosol | 3.1.3.19 | - | -
G2PPpp: Glycerol 2-phosphate phosphatase (periplasmic) | H2O + Glycerol 2-phosphate => Phosphate + Glycerol | periplasm | 3.1.3.19 | - | -
GALCTD: Galactarate dehydratase | galct-D => H2O + 5-Dehydro-4-deoxy-D-glucarate | cytosol | 4.2.1.42 | - | -
GLCRAL: 5-dehydro-4-deoxyglucarate aldolase | 5-Dehydro-4-deoxy-D-glucarate => Pyruvate + 2-Hydroxy-3-oxopropanoate | cytosol | 4.1.2.20 | - | -
HPYRI: Hydroxypyruvate isomerase | Hydroxypyruvate <=> 2-Hydroxy-3-oxopropanoate | cytosol | 5.3.1.22 | - | -
TRSARr: Tartronate semialdehyde reductase | H+ + NADH + 2-Hydroxy-3-oxopropanoate <=> NAD+ + (R)-Glycerate | cytosol | 1.1.1, 1.1.1.60 | - | -
GALCTLO: L-galactonate oxidoreductase | NAD+ + galctn-L => H+ + NADH + D-Tagaturonate | cytosol | 1.1.1. | - | -
GUI2: Glucuronate isomerase (D-galacturonate) | D-Galacturonate <=> D-Tagaturonate | cytosol | 5.3.1.12 | - | -
TAGURr: Tagaturonate reductase | NAD+ + D-Altronate <=> H+ + NADH + D-Tagaturonate | cytosol | 1.1.1.58 | - | -
GALCTND: Galactonate dehydratase | galctn-D => H2O + 2-Dehydro-3-deoxy-D-galactonate | cytosol | 4.2.1.140, 4.2.1.6 | - | -
DDGALK: 2-dehydro-3-deoxygalactonokinase | ATP C10H12N5O13P3 + 2-Dehydro-3-deoxy-D-galactonate => ADP C10H12N5O10P2 + H+ + 2-Dehydro-3-deoxy-D-galactonate 6-phosphate | cytosol | 2.7.1.178, 2.7.1.58 | - | -
GALM2pp: Aldose-1-epimerase | gal-bD => D-Galactose | periplasm | 5.1.3.3 | - | -
GALS3: A-galactosidase (melibiose) | H2O + Melibiose C12H22O11 => glc-D + D-Galactose | cytosol | 3.2.1.22 | - | -
GALKr: Galactokinase | ATP C10H12N5O13P3 + D-Galactose <=> ADP C10H12N5O10P2 + H+ + Alpha-D-Galactose 1-phosphate | cytosol | 2.7.1.6 | - | -
GLCRD: Glucarate dehydratase | D-Glucarate => H2O + 5-Dehydro-4-deoxy-D-glucarate | cytosol | 4.2.1.40 | - | -
GLTPD: Galactitol-1-phosphate dehydrogenase | NAD+ + Galactitol 1-phosphate <=> H+ + NADH + tag6p-D | cytosol | 1.1.1.251, 1.1.1. | - | -
PFK_2: Phosphofructokinase | ATP C10H12N5O13P3 + tag6p-D => ADP C10H12N5O10P2 + H+ + tagdp-D | cytosol | 2.7.1.11, 2.7.1.144, 2.7.1.56 | - | -
GUI1: Glucuronate isomerase (D-glucuronate) | D-Glucuronate <=> D-Fructuronate | cytosol | 5.3.1.12 | - | -
MANAO: Mannonate oxidoreductase | NAD+ + D-Mannonate <=> H+ + NADH + D-Fructuronate | cytosol | 1.1.1.57 | - | -
HPYRRx: Hydroxypyruvate reductase (NADH) | H+ + NADH + Hydroxypyruvate => NAD+ + (R)-Glycerate | cytosol | 1.1.1.26, 1.1.1.29, 1.1.1.81 | - | -
HPYRRy: Hydroxypyruvate reductase (NADPH) | H+ + NADPH + Hydroxypyruvate => NADP+ + (R)-Glycerate | cytosol | 1.1.1, 1.1.1.79, 1.1.1.81 | - | -
LACZ: B-galactosidase | H2O + Lactose C12H22O11 => glc-D + D-Galactose | cytosol | 3.2.1.108, 3.2.1.23 | - | -
LACZpp: B-galactosidase | H2O + Lactose C12H22O11 => glc-D + D-Galactose | periplasm | 3.2.1.108, 3.2.1.23 | - | -
LYXI: Lyxose isomerase | lyx-L => xylu-L | cytosol | 5.3.1.- | - | -
XYLK2: L-xylulokinase | ATP C10H12N5O13P3 + xylu-L => ADP C10H12N5O10P2 + H+ + xu5p-L | cytosol | 2.7.1.53 | - | -
MALDDH: Malate decarboxylating oxidoreductase (decarboxylating) | NAD+ + mal-D => NADH + CO2 + Pyruvate | cytosol | 1.1.1.83 | - | -
MANPGH: 2-O-alpha-mannosyl-6-phosphate-D-glycerate hydrolase | H2O + 2(alpha-D-Mannosyl-6-phosphate)-D-glycerate => (R)-Glycerate + D-Mannose 6-phosphate | cytosol | 3.2.1.170 | - | -
MN6PP: Mannose 6-phosphate phosphatase | H2O + D-Mannose 6-phosphate => Phosphate + D-Mannose | cytosol | - | - | -
HEX4: Hexokinase (D-mannose:ATP) | ATP C10H12N5O13P3 + D-Mannose => ADP C10H12N5O10P2 + H+ + D-Mannose 6-phosphate | cytosol | 2.7.1.1, 2.7.1.7 | - | -
PMANM: Phosphomannomutase | D-Mannose 1-phosphate <=> D-Mannose 6-phosphate | cytosol | 5.4.2.8 | - | -
MNNH: D-mannonate hydrolyase | D-Mannonate => H2O + 2-Dehydro-3-deoxy-D-gluconate | cytosol | 4.2.1.8 | - | -
OBTFL: 2-Oxobutanoate formate lyase | CoA + 2-Oxobutanoate => Propanoyl-CoA + Formate | cytosol | 2.3.1, 2.3.1.54 | - | -
FORCT: Formyl-CoA Transferase | Formyl-CoA(4-) + Oxalate <=> Formate + Oxalyl-CoA | cytosol | 2.8.3.16 | - | -
OXCDC: Oxalyl-CoA decarboxylase | H+ + Oxalyl-CoA => CO2 + Formyl-CoA(4-) | cytosol | 4.1.1.8 | - | -
PGLYCP: Phosphoglycolate phosphatase | H2O + 2-Phosphoglycolate => Phosphate + Glycolate C2H3O3 | cytosol | 3.1.3.18 | - | -
GLYCTO2: Glycolate oxidase | Ubiquinone-8 + Glycolate C2H3O3 => Ubiquinol-8 + Glyoxylate | cytosol | - | - | -
GLYCTO3: Glycolate oxidase | Menaquinone 8 + Glycolate C2H3O3 => Menaquinol 8 + Glyoxylate | cytosol | - | - | -
GLYCTO4: Glycolate oxidase | 2-Demethylmenaquinone 8 + Glycolate C2H3O3 => 2-Demethylmenaquinol 8 + Glyoxylate | cytosol | - | - | -
PHYTSpp: Phytase (periplasm) | 6 H2O + Myo-Inositol hexakisphosphate => 6 Phosphate + Myo-Inositol | periplasm | - | - | -
PPM2: Phosphopentomutase 2 (deoxyribose) | 2-Deoxy-D-ribose 1-phosphate <=> 2-Deoxy-D-ribose 5-phosphate | cytosol | 5.4.2.7 | - | -
DRPA: Deoxyribose-phosphate aldolase | 2-Deoxy-D-ribose 5-phosphate => Acetaldehyde + Glyceraldehyde 3-phosphate | cytosol | 4.1.2.4 | - | -
PPPNDO: Phenylpropanoate Dioxygenase | H+ + NADH + O2 + Phenylpropanoate => NAD+ + Cis-3-(3-carboxyethyl)-3,5-cyclohexadiene-1,2-diol | cytosol | 1.14.12.19 | - | -
DHPPD: 2,3-dihydroxyphenylpropionate dehydrogenase | NAD+ + Cis-3-(3-carboxyethyl)-3,5-cyclohexadiene-1,2-diol => H+ + NADH + 3-(2,3-Dihydroxyphenyl)propanoate | cytosol | 1.3.1.87 | - | -
R1PK: Ribose 1-phosphokinase | ATP C10H12N5O13P3 + Alpha-D-Ribose 1-phosphate => ADP C10H12N5O10P2 + H+ + D-Ribose 1,5-bisphosphate | cytosol | - | - | -
R15BPK: Ribose-1,5-bisphosphokinase | ATP C10H12N5O13P3 + D-Ribose 1,5-bisphosphate => ADP C10H12N5O10P2 + 5-Phospho-alpha-D-ribose 1-diphosphate | cytosol | 2.7.4.23 | - | -
R5PPpp: Ribose 5-phosphate phosphatase | H2O + Alpha-D-Ribose 5-phosphate => Phosphate + rib-D | periplasm | - | - | -
RMI: L-rhamnose isomerase | L-Rhamnose <=> L-Rhamnulose | cytosol | 5.3.1.14 | - | -
RMK: Rhamnulokinase | ATP C10H12N5O13P3 + L-Rhamnulose => ADP C10H12N5O10P2 + H+ + L-Rhamnulose 1-phosphate | cytosol | 2.7.1.5 | - | -
TARTD: L(+)-tartrate dehydratase | tartr-L => H2O + Oxaloacetate | cytosol | 4.2.1.32 | - | -
TAUDO: Taurine dioxygenase | O2 + 2-Oxoglutarate + Taurine C2H7NO3S => Aminoacetaldehyde + H+ + CO2 + Succinate + Sulfite | cytosol | 1.14.11.17 | - | -
TREHpp: Alpha,alpha-trehalase (periplasm) | H2O + Trehalose => 2 glc-D | periplasm | 3.2.1.28 | - | -
UACGALPpp: UDP-N-acetyl-D-galactosamine pyrophosphohydrolase (periplasm) | H2O + UDP-N-acetyl-D-galactosamine => 2 H+ + N-Acetyl-D-galactosamine 1-phosphate + UMP C9H11N2O9P | periplasm | 3.6.1.45 | - | -
ACGAL1PPpp: N-acetyl-D-galactosamine 1-phosphatase (periplasm) | H2O + N-Acetyl-D-galactosamine 1-phosphate => Phosphate + N-Acetyl-D-galactosamine | periplasm | 3.1.3.10 | - | -
UACGAMPpp: UDP-N-acetyl-D-glucosamine pyrophosphohydrolase (periplasm) | H2O + UDP-N-acetyl-D-glucosamine => 2 H+ + N-Acetyl-D-glucosamine 1-phosphate + UMP C9H11N2O9P | periplasm | 3.6.1.45 | - | -
ACGAM1PPpp: N-acetyl-D-glucosamine 1-phosphatase (periplasm) | H2O + N-Acetyl-D-glucosamine 1-phosphate => Phosphate + N-Acetyl-D-glucosamine | periplasm | 3.1.3.10 | - | -
UDPGALPpp: UDPgalactose pyrophosphohydrolase | H2O + UDPgalactose => 2 H+ + Alpha-D-Galactose 1-phosphate + UMP C9H11N2O9P | periplasm | 3.6.1.45 | - | -
GAL1PPpp: D-galactose 1-phosphatase | H2O + Alpha-D-Galactose 1-phosphate => Phosphate + D-Galactose | periplasm | 3.1.3.94 | - | -
UDPGPpp: UDPglucose pyrophosphohydrolase | H2O + UDPglucose => 2 H+ + D-Glucose 1-phosphate + UMP C9H11N2O9P | periplasm | 3.6.1.45, 3.6.1.8, 3.6.1.9 | - | -
UGLCURPpp: UDP-D-glucuronate pyrophosphohydrolase (periplasm) | H2O + UDP-D-glucuronate => 2 H+ + D-Glucuronate 1-phosphate + UMP C9H11N2O9P | periplasm | - | - | -
GUR1PPpp: Glucuronate 1-phosphate phosphatase (periplasm) | H2O + D-Glucuronate 1-phosphate => Phosphate + D-Glucuronate | periplasm | - | - | -
URIH: Uridine hydrolase | H2O + Uridine => rib-D + Uracil | cytosol | 3.2.2.3 | - | -
XYLI1: Xylose isomerase | xyl-D <=> xylu-D | cytosol | 5.3.1.5 | - | -
XYLK: Xylulokinase | ATP C10H12N5O13P3 + xylu-D => ADP C10H12N5O10P2 + H+ + xu5p-D | cytosol | 2.7.1.17 | - | -
GGGABADr: Gamma-glutamyl-gamma aminobutyric acid dehydrogenase | H2O + NADP+ + Gamma-glutamyl-gamma-butyraldehyde <=> 2 H+ + NADPH + Gamma-glutamyl-gamma aminobutyric acid | cytosol | 1.2.1.- | - | -
GGGABAH: Gamma-glutamyl-gamma-aminobutyric acid hydrolase | H2O + Gamma-glutamyl-gamma aminobutyric acid => 4-Aminobutanoate + glu-L | cytosol | 3.5.1.94 | - | -
GGPTRCS: Gamma glutamyl putrescine synthase | ATP C10H12N5O13P3 + glu-L + Putrescine => ADP C10H12N5O10P2 + H+ + Phosphate + Gamma-glutamyl-putrescine | cytosol | 6.3.1.11 | - | -
GGPTRCO: Gamma glutamyl putrescine oxidase | H2O + O2 + Gamma-glutamyl-putrescine => Ammonium + Hydrogen peroxide + Gamma-glutamyl-gamma-butyraldehyde | cytosol | - | - | -